1,3-propanediol biosynthesis (engineered) in Oribacterium sp. P6A1
Subsystem of Oribacterium_sp._P6A1_[OrispP6A1_FD]-draft (thh32/MiMiC2), a genome-scale metabolic model of Oribacterium sp. P6A1. It holds 16 reactions and 2 genes.

1. ATP:D-fructose-6-phosphate 1-phosphotransferase, EC 2.7.1.11
   ATP + D-fructose-6-phosphate -> H+ + ADP + D-fructose-1,6-bisphosphate  (cytosol)
   Genes: scaffold00025_32033_32989 or scaffold00054_691_1698
   KEGG R00756; MetaNetX MNXR106666

2. CTP:D-fructose-6-phosphate 1-phosphotransferase, EC 2.7.1.11
   CTP + D-fructose-6-phosphate -> H+ + CDP + D-fructose-1,6-bisphosphate  (cytosol)
   Genes: scaffold00025_32033_32989 or scaffold00054_691_1698
   KEGG R00767; MetaNetX MNXR106674

3. UTP:D-fructose-6-phosphate 1-phosphotransferase, EC 2.7.1.11
   UTP + D-fructose-6-phosphate -> H+ + UDP + D-fructose-1,6-bisphosphate  (cytosol)
   Genes: scaffold00025_32033_32989 or scaffold00054_691_1698
   KEGG R00769; MetaNetX MNXR106676

4. ITP:D-fructose-6-phosphate 1-phosphotransferase, EC 2.7.1.11
   ITP + D-fructose-6-phosphate -> H+ + IDP + D-fructose-1,6-bisphosphate  (cytosol)
   Genes: scaffold00025_32033_32989 or scaffold00054_691_1698
   KEGG R00770; MetaNetX MNXR106677

5. ATP:Sedoheptulose 7-phosphate 1-phosphotransferase, EC 2.7.1.11
   ATP + Sedoheptulose7-phosphate -> H+ + ADP + Sedoheptulose 1,7-bisphosphate  (cytosol)
   Genes: scaffold00025_32033_32989 or scaffold00054_691_1698
   KEGG R01843; MetaNetX MNXR102510

6. CTP:Sedoheptulose 7-phosphate 1-phosphotransferase, EC 2.7.1.11
   CTP + Sedoheptulose7-phosphate -> H+ + CDP + Sedoheptulose 1,7-bisphosphate  (cytosol)
   Genes: scaffold00025_32033_32989 or scaffold00054_691_1698

7. UTP:Sedoheptulose 7-phosphate 1-phosphotransferase, EC 2.7.1.11
   UTP + Sedoheptulose7-phosphate -> H+ + UDP + Sedoheptulose 1,7-bisphosphate  (cytosol)
   Genes: scaffold00025_32033_32989 or scaffold00054_691_1698

8. ITP:Sedoheptulose 7-phosphate 1-phosphotransferase, EC 2.7.1.11
   ITP + Sedoheptulose7-phosphate -> H+ + IDP + Sedoheptulose 1,7-bisphosphate  (cytosol)
   Genes: scaffold00025_32033_32989 or scaffold00054_691_1698

9. ATP:D-tagatose-6-phosphate 1-phosphotransferase, EC 2.7.1.11
   ATP + D-Tagatose 6-phosphate -> H+ + ADP + D-Tagatose 1,6-biphosphate  (cytosol)
   Genes: scaffold00025_32033_32989 or scaffold00054_691_1698
   KEGG R03236; MetaNetX MNXR102509

10. CTP:D-Tagatose 6-phosphate 1-phosphotransferase, EC 2.7.1.11
   CTP + D-Tagatose 6-phosphate -> H+ + CDP + D-Tagatose 1,6-biphosphate  (cytosol)
   Genes: scaffold00025_32033_32989 or scaffold00054_691_1698
   KEGG R03237; MetaNetX MNXR108039

11. UTP:D-Tagatose 6-phosphate 1-phosphotransferase, EC 2.7.1.11
   UTP + D-Tagatose 6-phosphate -> H+ + UDP + D-Tagatose 1,6-biphosphate  (cytosol)
   Genes: scaffold00025_32033_32989 or scaffold00054_691_1698
   KEGG R03238; MetaNetX MNXR108040

12. ITP:D-Tagatose 6-phosphate 1-phosphotransferase, EC 2.7.1.11
   ITP + D-Tagatose 6-phosphate -> H+ + IDP + D-Tagatose 1,6-biphosphate  (cytosol)
   Genes: scaffold00025_32033_32989 or scaffold00054_691_1698
   KEGG R03239; MetaNetX MNXR108041

13. CTP:D-fructose-6-phosphate 1-phosphotransferase, EC 2.7.1.11
   CTP + 6-O-phosphonato-beta-D-fructofuranose -> H+ + CDP + 1,6-di-O-phosphonato-beta-D-fructofuranose  (cytosol)
   Genes: scaffold00025_32033_32989 or scaffold00054_691_1698

14. UTP:D-fructose-6-phosphate 1-phosphotransferase, EC 2.7.1.11
   UTP + 6-O-phosphonato-beta-D-fructofuranose -> H+ + UDP + 1,6-di-O-phosphonato-beta-D-fructofuranose  (cytosol)
   Genes: scaffold00025_32033_32989 or scaffold00054_691_1698

15. ITP:D-fructose-6-phosphate 1-phosphotransferase, EC 2.7.1.11
   ITP + 6-O-phosphonato-beta-D-fructofuranose -> H+ + IDP + 1,6-di-O-phosphonato-beta-D-fructofuranose  (cytosol)
   Genes: scaffold00025_32033_32989 or scaffold00054_691_1698

16. ATP:D-fructose-6-phosphate 1-phosphotransferase, EC 2.7.1.11
   ATP + 6-O-phosphonato-beta-D-fructofuranose -> H+ + ADP + 1,6-di-O-phosphonato-beta-D-fructofuranose  (cytosol)
   Genes: scaffold00025_32033_32989 or scaffold00054_691_1698

Genes: scaffold00025_32033_32989, scaffold00054_691_1698